Generic genome-scale metabolic model of Homo sapiens (QuantitativeBiology/ai-hackathon-humangem): Vitamin B12 metabolism
Organism: Homo sapiens
3 reactions and 2 genes.

reaction | equation | compartment | EC | gene rule | PMID
aquacob(III)alamin reduction | 2 aquacob(III)alamin + NADH → 2 cob(II)alamin + H+ + 2 H2O + NAD+ | cytosol | - | - | -
ATP:cob(I)alamin Co-beta-adenosyltransferase | cob(II)alamin + NADH ⇌ cob(I)alamin + H+ + NAD+ | mitochondria | 2.5.1.17 | MMAB or MMAA | -
ATP:cob(I)alamin Co-beta-adenosyltransferase | ATP + cob(I)alamin + H+ ⇌ cobamide-coenzyme + triphosphate | mitochondria | 2.5.1.17 | MMAB or MMAA | -